One subsystem of Sc_iND750 (zenenhm85/FBA), a genome-scale metabolic model of Saccharomyces cerevisiae S288C: 35 reactions and 3 genes.

- 3 Oxodecanoyl CoA + CoA -> Acetyl CoA + Octanoyl CoA n C80CoA in the peroxisome. acetyl CoA C acetyltransferase octanoyl CoA peroxisomal (EC 2.3.1.16), encoded by POT1 [YIL160C].
- 3 CoA + 3 H2O + 3 NAD+ + 3 O2 + Octanoyl CoA n C80CoA -> 4 Acetyl CoA + 3 H + 3 Hydrogen peroxide + 3 Nicotinamide adenine dinucleotide reduced in the peroxisome. fatty acid oxidation octanoyl CoA peroxisomal, no gene assigned.
- 3 Oxododecanoyl CoA + CoA -> Acetyl CoA + Decanoyl CoA n C100CoA in the peroxisome. acetyl CoA C acyltransferase decanoyl CoA peroxisomal (EC 2.3.1.16), encoded by POT1 [YIL160C].
- Decanoyl CoA n C100CoA + O2 -> trans Dec 2 enoyl CoA + Hydrogen peroxide in the peroxisome. acyl CoA oxidase decanoyl CoA peroxisomal (EC 1.3.3.6), encoded by POX1 [YGL205W].
- S 3 Hydroxydecanoyl CoA <-> trans Dec 2 enoyl CoA + H2O in the peroxisome. 3 hydroxyacyl CoA dehydratase 3 hydroxydecanoyl CoA peroxisomal (EC 4.2.1.17), encoded by FOX2 [YKR009C].
- 3 Oxotetradecanoyl CoA + CoA -> Acetyl CoA + Dodecanoyl CoA n C120CoA in the peroxisome. acetyl CoA C acetyltransferase dodecanoyl peroxisomal (EC 2.3.1.16), encoded by POT1 [YIL160C].
- Dodecanoyl CoA n C120CoA + O2 -> trans Dodec 2 enoyl CoA + Hydrogen peroxide in the peroxisome. acyl CoA oxidase dodecanoyl CoA peroxisomal (EC 1.3.3.6), encoded by POX1 [YGL205W].
- S 3 Hydroxydodecanoyl CoA <-> trans Dodec 2 enoyl CoA + H2O in the peroxisome. 3 hydroxyacyl CoA dehydratase 3 hydroxydodecanoyl CoA peroxisomal (EC 4.2.1.17), encoded by FOX2 [YKR009C].
- 3 Oxohexadecanoyl CoA + CoA -> Acetyl CoA + Tetradecanoyl CoA n C140CoA in the peroxisome. acetyl CoA acyltransferase tetradecanoyl CoA peroxisomal (EC 2.3.1.16), encoded by POT1 [YIL160C].
- O2 + Tetradecanoyl CoA n C140CoA -> Hydrogen peroxide + trans Tetradec 2 enoyl CoA in the peroxisome. acyl CpA oxidase tetradecanoyl CoA peroxisomal (EC 1.3.3.6), encoded by POX1 [YGL205W].
- S 3 Hydroxytetradecanoyl CoA <-> H2O + trans Tetradec 2 enoyl CoA in the peroxisome. 3 hydroxyacyl CoA dehydratase 3 hydroxytetradecanoyl CoA peroxisomal (EC 4.2.1.17), encoded by FOX2 [YKR009C].
- 3 Oxooctadecanoyl CoA + CoA -> Acetyl CoA + Palmitoyl CoA n C160CoA in the peroxisome. acetyl CoA acyltransferase hexadecanoyl CoA peroxisomal (EC 2.3.1.16), encoded by POT1 [YIL160C].
- O2 + Palmitoyl CoA n C160CoA -> Hydrogen peroxide + trans Hexadec 2 enoyl CoA in the peroxisome. acyl CoA oxidase hexadecanoyl CoA peroxisomal (EC 1.3.3.6), encoded by POX1 [YGL205W].
- S 3 Hydroxyhexadecanoyl CoA <-> H2O + trans Hexadec 2 enoyl CoA in the peroxisome. 3 hydroxyacyl CoA dehydratase 3 hydroxyhexadecanoyl CoA peroxisomal (EC 4.2.1.17), encoded by FOX2 [YKR009C].
- Hexacosanoyl CoA n C260CoA + O2 -> Hydrogen peroxide + trans Hexacos 2 enoyl CoA in the peroxisome. acyl CoA oxidase hexacanoyl CoA peroxisomal (EC 1.3.3.6), encoded by POX1 [YGL205W].
- H2O + trans Hexacos 2 enoyl CoA <-> S 3 Hydroxyhexacosyl CoA in the peroxisome. 3 hydroxyacyl CoA dehydratase 3 hydroxyhexacosyl CoA peroxisomal (EC 4.2.1.17), encoded by FOX2 [YKR009C].
- S 3 Hydroxyhexacosyl CoA + NAD+ <-> 3 Oxohexacosyl CoA + H + Nicotinamide adenine dinucleotide reduced in the peroxisome. 3 hydroxyacyl CoA dehydrogenase 3 oxohexacosyl CoA peroxisomal (EC 1.1.1.35), encoded by FOX2 [YKR009C].
- 3 Oxohexacosyl CoA + CoA -> Acetyl CoA + tetracosanoyl CoA n C240CoA in the peroxisome. acetyl CoA acyltransferase tetracosanoyl CoA peroxisomal (EC 2.3.1.16), encoded by POT1 [YIL160C].
- 3 CoA + 3 H2O + 3 NAD+ + 3 O2 + tetracosanoyl CoA n C240CoA -> 3 Acetyl CoA + 3 H + 3 Hydrogen peroxide + 3 Nicotinamide adenine dinucleotide reduced + Stearoyl CoA n C180CoA in the peroxisome. fatty acid oxidation tetradecansoyl CoA peroxisomal, no gene assigned.
- O2 + Stearoyl CoA n C180CoA -> Hydrogen peroxide + trans Octadec 2 enoyl CoA in the peroxisome. acyl CoA oxidase octadecanoyl CoA peroxisomal (EC 1.3.3.6), encoded by POX1 [YGL205W].
- S 3 Hydroxyoctadecanoyl CoA <-> H2O + trans Octadec 2 enoyl CoA in the peroxisome. 3 hydroxyacyl CoA dehydratase 3 hydroxyoctadecanoyl CoA peroxisomal (EC 4.2.1.17), encoded by FOX2 [YKR009C].
- 6 CoA + 6 H2O + 6 NAD+ + Nicotinamide adenine dinucleotide phosphate reduced + 6 O2 + Tetradecenoyl CoA n C141CoA -> 7 Acetyl CoA + 5 H + 6 Hydrogen peroxide + 6 Nicotinamide adenine dinucleotide reduced + NADP+ in the peroxisome. fatty acid oxidation, no gene assigned.
- 6 CoA + 6 H2O + 6 NAD+ + 5 O2 + Tetradecenoyl CoA n C141CoA -> 7 Acetyl CoA + 6 H + 5 Hydrogen peroxide + 6 Nicotinamide adenine dinucleotide reduced in the peroxisome. Fatty acid oxidation, no gene assigned.
- 7 CoA + 7 H2O + Hexadecenoyl CoA n C161CoA + 7 NAD+ + Nicotinamide adenine dinucleotide phosphate reduced + 7 O2 -> 8 Acetyl CoA + 6 H + 7 Hydrogen peroxide + 7 Nicotinamide adenine dinucleotide reduced + NADP+ in the peroxisome. Fatty acid oxidation, no gene assigned.
- 7 CoA + 7 H2O + Hexadecenoyl CoA n C161CoA + 7 NAD+ + 6 O2 -> 8 Acetyl CoA + 7 H + 6 Hydrogen peroxide + 7 Nicotinamide adenine dinucleotide reduced in the peroxisome. Fatty acid oxidation, no gene assigned.
- 8 CoA + 8 H2O + 8 NAD+ + Nicotinamide adenine dinucleotide phosphate reduced + 8 O2 + Octadecenoyl CoA n C181CoA -> 9 Acetyl CoA + 7 H + 8 Hydrogen peroxide + 8 Nicotinamide adenine dinucleotide reduced + NADP+ in the peroxisome. Fatty acid oxidation, no gene assigned.
- 8 CoA + 8 H2O + 8 NAD+ + 7 O2 + Octadecenoyl CoA n C181CoA -> 9 Acetyl CoA + 8 H + 7 Hydrogen peroxide + 8 Nicotinamide adenine dinucleotide reduced in the peroxisome. Fatty acid oxidation, no gene assigned.
- 8 CoA + 8 H2O + 8 NAD+ + 2 Nicotinamide adenine dinucleotide phosphate reduced + 8 O2 + Octadecynoyl CoA n C182CoA -> 9 Acetyl CoA + 6 H + 8 Hydrogen peroxide + 8 Nicotinamide adenine dinucleotide reduced + 2 NADP+ in the peroxisome. Fatty acid oxidation, no gene assigned.
- 8 CoA + 8 H2O + 8 NAD+ + Nicotinamide adenine dinucleotide phosphate reduced + 7 O2 + Octadecynoyl CoA n C182CoA -> 9 Acetyl CoA + 7 H + 7 Hydrogen peroxide + 8 Nicotinamide adenine dinucleotide reduced + NADP+ in the peroxisome. Fatty acid oxidation, no gene assigned.
- 8 CoA + 8 H2O + 8 NAD+ + 6 O2 + Octadecynoyl CoA n C182CoA -> 9 Acetyl CoA + 8 H + 6 Hydrogen peroxide + 8 Nicotinamide adenine dinucleotide reduced in the peroxisome. Fatty acid oxidation, no gene assigned.
- 3 Oxodecanoyl CoA + H + Nicotinamide adenine dinucleotide reduced <-> S 3 Hydroxydecanoyl CoA + NAD+ in the peroxisome. 3 hydroxyacyl CoA dehydrogenase 3 oxodecanoyl CoA peroxisomal (EC 1.1.1.35), encoded by FOX2 [YKR009C].
- 3 Oxododecanoyl CoA + H + Nicotinamide adenine dinucleotide reduced <-> S 3 Hydroxydodecanoyl CoA + NAD+ in the peroxisome. 3 hydroxyacyl CoA dehydrogenase 3 oxodecanoyl CoA peroxisomal (EC 1.1.1.35), encoded by FOX2 [YKR009C].
- 3 Oxotetradecanoyl CoA + H + Nicotinamide adenine dinucleotide reduced <-> S 3 Hydroxytetradecanoyl CoA + NAD+ in the peroxisome. 3 Hydroxyacyl CoA dehydrogenase 3 oxotetradecanoyl CoA peroxisomal (EC 1.1.1.35), encoded by FOX2 [YKR009C].
- 3 Oxohexadecanoyl CoA + H + Nicotinamide adenine dinucleotide reduced <-> S 3 Hydroxyhexadecanoyl CoA + NAD+ in the peroxisome. 3 hydroxyacyl CoA dehydrogenase 3 oxohexadecanoyl CoA peroxisomal (EC 1.1.1.35), encoded by FOX2 [YKR009C].
- 3 Oxooctadecanoyl CoA + H + Nicotinamide adenine dinucleotide reduced <-> S 3 Hydroxyoctadecanoyl CoA + NAD+ in the peroxisome. 3 hydroxyacyl CoA dehydrogenase 3 oxooctadecanoyl CoA peroxisomal (EC 1.1.1.35), encoded by FOX2 [YKR009C].

Subsystem: Fatty Acid Degradation